One subsystem of AGORA2 Streptococcus agalactiae MRI Z1 012, a genome-scale metabolic model of Streptococcus agalactiae MRI Z1 012, version 2.01: 5 reactions and 4 genes.

1. Lysine biosynthesis AAA pathway 2/AcetylCoA to Lysine
   N2-Acetyl-L-aminoadipyl-delta-phosphate + NADPH => N2-Acetyl-L-aminoadipate semialdehyde + NADP+ + phosphate  (cytosol)
   Genes: WP_000542447.1 or SAG0139_RS115145

2. N2-(D-1-carboxylethyl)-L-lysine:NADP+ oxidoreductase (L-lysine-forming)
   H2O + Lysopine + NADP+ <=> H+ + L-lysine + NADPH + Pyruvate  (cytosol)
   Genes: WP_001890461.1 or SAG0139_RS117740

3. dihydrodipicolinate synthase, EC 4.3.3.7
   L-Aspartate 4-semialdehyde + Pyruvate => 2,3-Dihydrodipicolinate + 2 H2O + H+  (cytosol)

4. dihydrodipicolinate reductase (NADPH), EC 1.3.1.26
   2,3-Dihydrodipicolinate + H+ + NADPH => NADP+ + 2,3,4,5-Tetrahydrodipicolinate  (cytosol)

5. 2,3,4,5-Tetrahydrodipicolinate conversion to L-2-Amino-6-oxopimelate (spontaneous)
   H2O + H+ + 2,3,4,5-Tetrahydrodipicolinate => L-2-Amino-6-oxopimelate  (cytosol)

Genes: WP_000542447.1, SAG0139_RS115145, WP_001890461.1, SAG0139_RS117740

Subsystem: Lysine metabolism